biotin biosynthesis I in Photobacterium damselae
Subsystem of 38293.0 (lanl/friendlyNets), a genome-scale metabolic model of Photobacterium damselae. It holds 8 reactions and 7 genes.
The model file names no subsystems; reactions are grouped by the subsystem or pathway that their identifiers have in BiGG, VMH, KEGG or MetaCyc, so a group may be only a fragment of its pathway.

- S-Adenosyl-L-methionine + Malonyl-acyl-carrierprotein- <-> S-Adenosyl-homocysteine + Malonyl-acp-methyl-ester in the cytosol. rxn41452_c0 (EC 2.1.1.197), encoded by WP_148109287.1.
- Malonyl-acp-methyl-ester + Malonyl-acyl-carrierprotein- <-> CO2 + ACP + 3-Ketoglutaryl-ACP-methyl-ester in the cytosol. 3-oxo-glutaryl-[acp] methyl ester synthase, encoded by WP_005298224.1 or WP_065172615.1 or WP_154140729.1.
- 3-Ketoglutaryl-ACP-methyl-ester + NADPH + H+ <-> 3-Hydroxyglutaryl-ACP-methyl-ester + NADP in the cytosol. 3-oxo-glutaryl-[acp] methyl ester reductase (EC 1.1.1.100), encoded by WP_005298513.1.
- 3-Hydroxyglutaryl-ACP-methyl-ester -> Enoylglutaryl-ACP-methyl-esters + H2O in the cytosol. RXN-11477 (EC 4.2.1.59), encoded by WP_036763313.1.
- 2 S-Adenosyl-L-methionine + L-Cysteine + Dethiobiotin -> L-Alanine + 2 L-Methionine + BIOT + 2 5'-Deoxyadenosine in the cytosol. biotin synthase (EC 2.8.1.6), encoded by WP_154139991.1.
- Glutaryl-ACP-methyl-esters + Malonyl-acyl-carrierprotein- -> CO2 + ACP + 3-Ketopimeloyl-ACP-methyl-esters in the cytosol. RXN-11479 (EC 2.3.1.41), encoded by WP_005298224.1.
- 3-Ketopimeloyl-ACP-methyl-esters + NADPH + H+ <-> NADP + 3-hydroxypimeloyl-ACP-methyl-esters in the cytosol. 3-oxo-pimeloyl-[acp] methyl ester reductase (EC 1.1.1.100), encoded by WP_005298513.1.
- 3-hydroxypimeloyl-ACP-methyl-esters -> Enoylpimeloyl-ACP-methyl-esters + H2O in the cytosol. RXN-11481 (EC 4.2.1.59), encoded by WP_036763313.1.

Genes: WP_005298513.1, WP_036763313.1, WP_005298224.1, WP_065172615.1, WP_154140729.1, WP_148109287.1, WP_154139991.1